coenzyme A biosynthesis I (prokaryotic) in an organism or community that the file does not name
Subsystem of 0_base (AuReMe/MeneVal), a genome-scale metabolic model of an organism or community that the file does not name. It holds 4 reactions and 3 genes.
The model file names no subsystems; reactions are grouped by the subsystem or pathway that their identifiers have in BiGG, VMH, KEGG or MetaCyc, so a group may be only a fragment of its pathway.

1. phosphopantothenate-cysteine ligase
   (R)-4'-phosphopantothenate + L-cysteine + CTP -> (R)-4'-phosphopantothenoyl-L-cysteine + H+ + diphosphate + CMP  (cytosol)
   Genes: c4463

2. N-[(R)-4'-Phosphopantothenoyl]-L-cysteine carboxy-lyase
   H+ + (R)-4'-phosphopantothenoyl-L-cysteine -> CO2 + 4'-phosphopantetheine  (cytosol)
   Genes: c4463

3. Phosphopantetheine adenylyltransferase
   H+ + 4'-phosphopantetheine + ATP -> diphosphate + 3'-dephospho-CoA  (cytosol)
   Genes: c4458

4. Dephospho-CoA kinase
   3'-dephospho-CoA + ATP -> CoA + ADP + H+  (cytosol)
   Genes: c0123